One subsystem of PlantCoreMetabolism v1.3.0 (Toepfer-Lab/Anatomical_Constraints_C4), a genome-scale metabolic model of an organism or community that the file does not name: 5 reactions.

1. ORNITHINE-GLU-AMINOTRANSFORASE-RXN:Ornithine--oxo-acid aminotransferase, EC 2.6.1.13
   2-KETOGLUTARATE + L-ORNITHINE ⇌ L GLUTAMATE GAMMA SEMIALDEHYDE + L-Glutamate  (mitochondrion)

2. SPONTPRO-RXN:NIL
   L GLUTAMATE GAMMA SEMIALDEHYDE ⇌ H+ + L-DELTA-PYRROLINE_5-CARBOXYLATE + H2O  (mitochondrion)

3. SPONTPRO-RXN:NIL
   L-GLUTAMATE-GAMMA-SEMIALDEHYDE_c ⇌ L-DELTA1-PYRROLINE-5-CARBOXYLATE_c + H2O  (cytoplasm)

4. PYRROLINECARBREDUCT-RXN:Pyrroline-5-carboxylate reductase, EC 1.5.1.2
   H+ + NADH + L-DELTA1-PYRROLINE-5-CARBOXYLATE_c → NAD + L-Proline  (cytoplasm)

5. PYRROLINECARBREDUCT-RXN:Pyrroline-5-carboxylate reductase, EC 1.5.1.2
   H+ + NADPH + L-DELTA1-PYRROLINE-5-CARBOXYLATE_c → NADP + L-Proline  (cytoplasm)

Subsystem: prolinebiosynthesisIII